Nicotinate and nicotinamide metabolism in Staphylococcus aureus (strain TCH60)
Subsystem of Path2Models BMID000000142816, a genome-scale metabolic model of Staphylococcus aureus (strain TCH60). It holds 10 reactions and 7 genes.
The model assigns no subsystems; reactions are grouped by the KEGG pathway of their KEGG reaction, so a group may be only a fragment of its pathway. Arrows are two-way because the pipeline did not curate directions.

1. Nicotinate D-ribonucleoside:orthophosphate ribosyltransferase, EC 2.4.2.1
   H(+) + nicotinate + alpha-D-ribose 1-phosphate(2-) <-> beta-D-ribosylnicotinate + phosphate  (intracellular)
   Genes: HMPREF0772_10362 or HMPREF0772_11052
   KEGG R02295

2. Nicotinate D-ribonucleotide:diphosphate phosphoribosyltransferase, EC 2.4.2.11
   H(+) + nicotinate + 5-phosphoribosyl diphosphate <-> diphosphate(3-) + nicotinate beta-D-ribonucleotide  (intracellular)
   Genes: HMPREF0772_11228
   KEGG R01724

3. ATP:nicotinamide-nucleotide adenylyltransferase, EC 2.7.7.1, 2.7.7.18
   H(+) + nicotinate beta-D-ribonucleotide + ATP <-> diphosphate(3-) + deamido-NAD(2-)  (intracellular)
   Genes: HMPREF0772_11547
   KEGG R03005

4. deamido-NAD+:ammonia ligase (AMP-forming), EC 6.3.1.5, 6.3.5.1
   H(+) + diphosphate(3-) + AMP + NAD(+) <-> NH4(+) + ATP + deamido-NAD(2-)  (intracellular)
   Genes: HMPREF0772_11229
   KEGG R00189

5. Deamido-NAD+:L-glutamine amido-ligase (AMP-forming), EC 6.3.1.5, 6.3.5.1
   H2O + ATP + deamido-NAD(2-) + L-glutamine zwitterion <-> H(+) + diphosphate(3-) + AMP + NAD(+) + L-glutamate  (intracellular)
   Genes: HMPREF0772_11229
   KEGG R00257

6. ATP:nicotinamide-nucleotide adenylyltransferase, EC 2.7.7.1, 2.7.7.18
   H(+) + ATP + beta-nicotinamide D-ribonucleotide <-> diphosphate(3-) + NAD(+)  (intracellular)
   Genes: HMPREF0772_11547
   KEGG R00137

7. ATP:NAD+ 2'-phosphotransferase, EC 2.7.1.23
   H(+) + NADP(+) + ADP <-> ATP + NAD(+)  (intracellular)
   Genes: HMPREF0772_12230
   KEGG R00104

8. NADPH:NAD+ oxidoreductase, EC 1.6.1.1, 1.6.1.2
   NADPH + NAD(+) <-> NADH(2-) + NADP(+)  (intracellular)
   Genes: HMPREF0772_12230
   KEGG R00112

9. N-ribosylnicotinamide ribohydrolase, EC 3.2.2.1, 3.2.2.3
   H(+) + nicotinamide + beta-D-ribose <-> beta-nicotinamide D-riboside + H2O  (intracellular)
   Genes: HMPREF0772_10915
   KEGG R01273

10. N-Ribosylnicotinamide:orthophosphate ribosyltransferase, EC 2.4.2.1
   H(+) + nicotinamide + alpha-D-ribose 1-phosphate(2-) <-> beta-nicotinamide D-riboside + phosphate  (intracellular)
   Genes: HMPREF0772_10362 or HMPREF0772_11052
   KEGG R02294